Histidine metabolism in Micromonospora aurantiaca ATCC 27029
Subsystem of KBase model GCF_000145235.1, a genome-scale metabolic model of Micromonospora aurantiaca ATCC 27029. It holds 16 reactions and 25 genes.
The model file names no subsystems; reactions are grouped by the subsystem or pathway that their identifiers have in BiGG, VMH, KEGG or MetaCyc, so a group may be only a fragment of its pathway.

1. 5-Amino-2-oxopentanoate:2-oxoglutarate aminotransferase (rxn02320_c0), EC 2.6.1.9
   2-Oxoglutarate + L-histidinol-phosphate <=> L-Glutamate + imidazole acetol-phosphate  (cytosol)
   Genes: MICAU_RS18460 and MICAU_RS22175 and MICAU_RS29040

2. N-Formyl-L-glutamate amidohydrolase (rxn00375_c0), EC 3.5.1.68
   H2O + N-Formyl-L-glutamate <=> L-Glutamate + Formate  (cytosol)
   Genes: MICAU_RS05825

3. 1-(5-phospho-D-ribosyl)-ATP:diphosphate phospho-alpha-D-ribosyl-transferase (rxn00789_c0), EC 2.4.2.17
   ATP + PRPP => PPi + H+ + Phosphoribosyl-ATP  (cytosol)
   Genes: MICAU_RS11775

4. Phosphoribosyl-ATP pyrophosphohydrolase (rxn02834_c0), EC 3.6.1.31
   H2O + Phosphoribosyl-ATP => PPi + 2 H+ + Phosphoribosyl-AMP  (cytosol)
   Genes: MICAU_RS22050 and MICAU_RS11770

5. 1-(5-phospho-D-ribosyl)-AMP 1,6-hydrolase (rxn02835_c0), EC 3.5.4.19
   H2O + Phosphoribosyl-AMP <=> phosphoribosylformiminoaicar-phosphate  (cytosol)
   Genes: MICAU_RS22050 and MICAU_RS11770

6. N-(5'-Phospho-D-ribosylformimino)-5-amino-1- (5''-phospho-D-ribosyl)-4-imidazolecarboxamide ketol-isomerase (rxn03175_c0), EC 5.3.1.16
   H+ + phosphoribosylformiminoaicar-phosphate <=> phosphoribulosylformimino-AICAR-phosphate  (cytosol)
   Genes: MICAU_RS22155

7. Imidazole-glycerol-3-phosphate synthase (rxn03135_c0), EC 2.4.2.-, 4.1.3.-, 4.3.2.10
   L-Glutamine + phosphoribulosylformimino-AICAR-phosphate => L-Glutamate + 2 H+ + D-erythro-imidazol-glycerol-phosphate + AICAR  (cytosol)
   Genes: MICAU_RS22165 and MICAU_RS22130

8. D-erythro-1-(Imidazol-4-yl)glycerol 3-phosphate hydro-lyase (rxn02473_c0), EC 4.2.1.19
   D-erythro-imidazol-glycerol-phosphate => H2O + imidazole acetol-phosphate  (cytosol)
   Genes: MICAU_RS22170

9. L-Histidinol-phosphate phosphohydrolase (rxn02160_c0), EC 3.1.3.15
   H2O + L-histidinol-phosphate => Phosphate + L-Histidinol  (cytosol)
   Genes: MICAU_RS26235

10. L-Histidinol:NAD+ oxidoreductase (rxn02159_c0), EC 1.1.1.23
   NAD + L-Histidinol <=> NADH + H+ + L-Histidinal  (cytosol)
   Genes: MICAU_RS22180

11. L-Histidinal:NAD+ oxidoreductase (rxn00863_c0), EC 1.1.1.23
   H2O + NAD + L-Histidinal => NADH + 2 H+ + L-Histidine  (cytosol)
   Genes: MICAU_RS22180

12. L-histidine ammonia-lyase (urocanate-forming) (rxn00867_c0), EC 4.3.1.3
   L-Histidine => NH3 + Urocanate  (cytosol)
   Genes: MICAU_RS05810

13. 4,5-Dihydro-4-oxo-5-imidazolepropanoate hydro-lyase (rxn02085_c0), EC 4.2.1.49
   H+ + 4-Imidazolone-5-propanoate <=> H2O + Urocanate  (cytosol)
   Genes: MICAU_RS05830

14. 4-imidazolone-5-propanoate amidohydrolase (rxn01642_c0), EC 3.5.2.7
   H2O + H+ + 4-Imidazolone-5-propanoate => N-Formimino-L-glutamate  (cytosol)
   Genes: MICAU_RS05815

15. N-Formimino-L-glutamate iminohydrolase (rxn01640_c0), EC 3.5.3.13
   H2O + N-Formimino-L-glutamate <=> NH3 + N-Formyl-L-glutamate  (cytosol)
   Genes: MICAU_RS05820

16. Imidazole acetaldehyde:NAD+ oxidoreductase (rxn02853_c0), EC 1.2.1.3
   H2O + NAD + Imidazole acetaldehyde => NADH + 2 H+ + 4-Imidazoleacetate  (cytosol)
   Genes: MICAU_RS04870 and MICAU_RS25380 and MICAU_RS11370 and MICAU_RS04010 and MICAU_RS11060 and MICAU_RS04920 and MICAU_RS10720 and MICAU_RS04005

Genes: MICAU_RS18460, MICAU_RS22175, MICAU_RS29040, MICAU_RS05810, MICAU_RS05820, MICAU_RS11775, MICAU_RS26235, MICAU_RS22180, MICAU_RS05825, MICAU_RS22050, MICAU_RS11770, MICAU_RS22155, MICAU_RS05815, MICAU_RS22165, MICAU_RS22130, MICAU_RS04870, MICAU_RS25380, MICAU_RS11370, MICAU_RS04010, MICAU_RS11060, MICAU_RS04920, MICAU_RS10720, MICAU_RS04005, MICAU_RS05830, MICAU_RS22170